ROS detoxification in Salmonella enterica subsp enterica serovar Dublin str SL1438
Subsystem of AGORA2 Salmonella enterica subsp enterica serovar Dublin str SL1438, a genome-scale metabolic model of Salmonella enterica subsp enterica serovar Dublin str SL1438, version 2.01. It holds 3 reactions and 11 genes.

1. Superoxide Dismutase, EC 1.15.1.1
   2 H+ + 2 superoxide → Hydrogen peroxide + O2  (cytosol)
   Genes: SEEDSL_RS30460 or (SEEDSL_RS34590 or WP_000007300.1) or (SEEDSL_RS38360 or SEEDSL_RS34550) or WP_000122632.1

2. hydrogen peroxide reductase (thioredoxin), EC 1.11.1.7
   Hydrogen peroxide + Reduced thioredoxin → 2 H2O + Oxidized thioredoxin  (cytosol)
   Genes: SEEDSL_RS33830

3. Hydrogen-Peroxide:Hydrogen-Peroxide Oxidoreductase Ec:1.11.1.6
   2 Hydrogen peroxide → 2 H2O + O2  (cytosol)
   Genes: (WP_000488349.1 or SEEDSL_RS30200 or WP_000019098.1 or SEEDSL_RS35135) or (WP_000488349.1 or SEEDSL_RS35135 or WP_000019098.1 or SEEDSL_RS30200)